Membrane bioenergetics in an organism or community that the file does not name
Subsystem of SRR9220673.asm1 (Gibbons-Lab/2021_microbiome_course_data), a genome-scale metabolic model of an organism or community that the file does not name. It holds 3 reactions and 2 genes.
The model file names no subsystems; reactions are grouped by the subsystem or pathway that their identifiers have in BiGG, VMH, KEGG or MetaCyc, so a group may be only a fragment of its pathway.

1. Menaquinol oxidase  71 protons (CYTB_B2)
   2 H+ [cytosol] + Menaquinol 7 [cytosol] + 0.5 O2 [cytosol] => H2O [cytosol] + 2 H+ [extracellular space] + Menaquinone 7 [cytosol]
   Genes: k141_277_4
   MetaNetX MNXR97037

2. FMN reductase  NADPH dependent (FMNRy)
   FMN C17H19N4O9P + H+ + NADPH => Flavin mononucleotide reduced C17H21N4O9P + NADP+  (cytosol)
   MetaNetX MNXR99608

3. Nitrate reductase (NTR3B)
   2 H+ [cytosol] + Menaquinol 7 [cytosol] + Nitrate [cytosol] => H2O [cytosol] + 2 H+ [extracellular space] + Menaquinone 7 [cytosol] + Nitrite [cytosol]
   Genes: k141_160_20
   MetaNetX MNXR102059